agita_genomic (mishakula-group/Dechloromonas_agitata_GSM): Threonine and Lysine Metabolism
Organism: an organism or community that the file does not name
13 reactions and 13 genes.
The model file names no subsystems; reactions are grouped by the subsystem or pathway that their identifiers have in BiGG, VMH, KEGG or MetaCyc, so a group may be only a fragment of its pathway.

1. ATP:L-aspartate 4-phosphotransferase (agitata_ASPK_agitata_c), EC 2.7.2.4
   L-Aspartate0 [agitata_c] + ATP0 [agitata_c] + 0.01 agitata_ASPK_agitata_c upper bound [fraction_reaction] <-> 4-Phospho-L-aspartate0 [agitata_c] + ADP0 [agitata_c] + 0.01 agitata_ASPK_agitata_c lower bound [fraction_reaction]
   Genes: agitata_NZ_KI912532_1_2392400_2393596

2. L-Aspartate-4-semialdehyde:NADP+ oxidoreductase (phosphorylating) (agitata_ASAD_agitata_c), EC 1.2.1.11
   L-Aspartate4-semialdehyde0 [agitata_c] + NADP0 [agitata_c] + Phosphate0 [agitata_c] + 0.01 agitata_ASAD_agitata_c upper bound [fraction_reaction] <-> 4-Phospho-L-aspartate0 [agitata_c] + H+0 [agitata_c] + NADPH0 [agitata_c] + 0.01 agitata_ASAD_agitata_c lower bound [fraction_reaction]
   Genes: agitata_NZ_KI912532_1_103716_102592

3. meso-2,6-diaminoheptanedioate carboxy-lyase (L-lysine-forming) (agitata_DAPDC_agitata_c), EC 4.1.1.20
   meso-2,6-Diaminopimelate0 [agitata_c] + H+0 [agitata_c] + 0.01 agitata_DAPDC_agitata_c upper bound [fraction_reaction] -> CO20 [agitata_c] + L-Lysine0 [agitata_c]
   Genes: agitata_NZ_KI912532_1_643218_644477

4. L-lysine carboxy-lyase (cadaverine-forming) (agitata_LYSDC_agitata_c), EC 4.1.1.18
   H+0 [agitata_c] + L-Lysine0 [agitata_c] + 0.01 agitata_LYSDC_agitata_c upper bound [fraction_reaction] -> Cadaverine0 [agitata_c] + CO20 [agitata_c]
   Genes: agitata_NZ_KI912532_1_1497494_1499710

5. (1R,2S)-1-hydroxybutane-1,2,4-tricarboxylate:NAD+ oxidoreductase (decarboxylating) (agitata_OXAGm_agitata_c), EC 1.1.1.87, 1.1.1.286
   H+0 [agitata_c] + Oxaloglutarate0 [agitata_c] + 0.01 agitata_OXAGm_agitata_c upper bound [fraction_reaction] -> 2-Oxoadipate0 [agitata_c] + CO20 [agitata_c]
   Genes: agitata_NZ_KI912532_1_104823_103774 or agitata_NZ_KI912532_1_2012452_2011376

6. (1R,2S)-1-hydroxybutane-1,2,4-tricarboxylate:NAD+ oxidoreductase (decarboxylating) (agitata_HICITDm_agitata_c), EC 1.1.1.87, 1.1.1.286
   Homoisocitrate0 [agitata_c] + NAD0 [agitata_c] + 0.01 agitata_HICITDm_agitata_c upper bound [fraction_reaction] <-> H+0 [agitata_c] + NADH0 [agitata_c] + Oxaloglutarate0 [agitata_c] + 0.01 agitata_HICITDm_agitata_c lower bound [fraction_reaction]
   Genes: agitata_NZ_KI912532_1_104823_103774 or agitata_NZ_KI912532_1_2012452_2011376

7. ATP:L-homoserine O-phosphotransferase (agitata_HSK_agitata_c), EC 2.7.1.39
   ATP0 [agitata_c] + L-Homoserine0 [agitata_c] + 0.01 agitata_HSK_agitata_c upper bound [fraction_reaction] -> ADP0 [agitata_c] + H+0 [agitata_c] + O-Phospho-L-homoserine0 [agitata_c]
   Genes: agitata_NZ_KI912532_1_680099_679224

8. O-phospho-L-homoserine phosphate-lyase (adding water;L-threonine-forming) (agitata_THRS_agitata_c), EC 4.2.3.1
   H2O0 [agitata_c] + O-Phospho-L-homoserine0 [agitata_c] + 0.01 agitata_THRS_agitata_c upper bound [fraction_reaction] <-> Phosphate0 [agitata_c] + L-Threonine0 [agitata_c] + 0.01 agitata_THRS_agitata_c lower bound [fraction_reaction]
   Genes: agitata_NZ_KI912532_1_2807402_2806044

9. N-Succinyl-L-2,6-diaminoheptanedioate:2-oxoglutarate amino-transferase (agitata_SDPTA_agitata_c), EC 2.6.1.17
   2-Oxoglutarate0 [agitata_c] + N-Succinyl-L-2,6-diaminopimelate0 [agitata_c] + 0.01 agitata_SDPTA_agitata_c upper bound [fraction_reaction] <-> L-Glutamate0 [agitata_c] + N-Succinyl-L-2-amino-6-oxopimelate0 [agitata_c] + 0.01 agitata_SDPTA_agitata_c lower bound [fraction_reaction]
   Genes: agitata_NZ_KI912532_1_2079638_2080795 or agitata_NZ_KI912532_1_2560438_2559278

10. Homoisocitrate hydro-lyase (agitata_HACNHm_agitata_c), EC 4.2.1.114
   Homoisocitrate0 [agitata_c] + 0.01 agitata_HACNHm_agitata_c upper bound [fraction_reaction] <-> cis-Homoaconitate0 [agitata_c] + H2O0 [agitata_c] + 0.01 agitata_HACNHm_agitata_c lower bound [fraction_reaction]

11. N-Succinyl-LL-2,6-diaminoheptanedioate amidohydrolase (agitata_SDPDS_agitata_c), EC 3.5.1.18
   H2O0 [agitata_c] + N-Succinyl-L-2,6-diaminopimelate0 [agitata_c] + 0.01 agitata_SDPDS_agitata_c upper bound [fraction_reaction] -> LL-2,6-Diaminopimelate0 [agitata_c] + Succinate0 [agitata_c]
   Genes: agitata_NZ_KI912532_1_2869523_2870638

12. LL-2,6-Diaminoheptanedioate 2-epimerase (agitata_DAPE_agitata_c), EC 5.1.1.7
   LL-2,6-Diaminopimelate0 [agitata_c] + 0.01 agitata_DAPE_agitata_c upper bound [fraction_reaction] <-> meso-2,6-Diaminopimelate0 [agitata_c] + 0.01 agitata_DAPE_agitata_c lower bound [fraction_reaction]
   Genes: agitata_NZ_KI912532_1_657582_656761

13. Succinyl-CoA:2,3,4,5-tetrahydropyridine-2,6-dicarboxylate N-succinyltransferase (agitata_THDPS_agitata_c), EC 2.3.1.117
   H2O0 [agitata_c] + Succinyl-CoA0 [agitata_c] + tetrahydrodipicolinate0 [agitata_c] + 0.01 agitata_THDPS_agitata_c upper bound [fraction_reaction] -> CoA0 [agitata_c] + N-Succinyl-L-2-amino-6-oxopimelate0 [agitata_c]
   Genes: agitata_NZ_KI912532_1_2867482_2868294

Genes: agitata_NZ_KI912532_1_643218_644477, agitata_NZ_KI912532_1_1497494_1499710, agitata_NZ_KI912532_1_2392400_2393596, agitata_NZ_KI912532_1_2807402_2806044, agitata_NZ_KI912532_1_680099_679224, agitata_NZ_KI912532_1_104823_103774, agitata_NZ_KI912532_1_2012452_2011376, agitata_NZ_KI912532_1_103716_102592, agitata_NZ_KI912532_1_2869523_2870638, agitata_NZ_KI912532_1_657582_656761, agitata_NZ_KI912532_1_2867482_2868294, agitata_NZ_KI912532_1_2079638_2080795, agitata_NZ_KI912532_1_2560438_2559278